# Cardiolipin Biosynthesis CL(14:0/i-18:0/21:0/24:0) (SMP0204024)

Organism: Homo sapiens
Category: Metabolic

## Summary
Cardiolipin (CL) is an important component of the inner mitochondrial membrane where it constitutes about 20% of the total lipid composition. It is essential for the optimal function of numerous enzymes that are involved in mitochondrial energy metabolism (Wikipedia). Cardiolipin biosynthesis occurs mainly in the mitochondria, but there also exists an alternative synthesis route for CDP-diacylglycerol that takes place in the endoplasmic reticulum. This second route may supplement this pathway. All membrane-localized enzymes are coloured dark green in the image. First, dihydroxyacetone phosphate (or glycerone phosphate) from glycolysis is used by the cytosolic enzyme glycerol-3-phosphate dehydrogenase [NAD(+)] to synthesize sn-glycerol 3-phosphate. Second, the mitochondrial outer membrane enzyme glycerol-3-phosphate acyltransferase esterifies an acyl-group to the sn-1 position of sn-glycerol 3-phosphate to form 1-acyl-sn-glycerol 3-phosphate (lysophosphatidic acid or LPA). Third, the enzyme 1-acyl-sn-glycerol-3-phosphate acyltransferase converts LPA into phosphatidic acid (PA or 1,2-diacyl-sn-glycerol 3-phosphate) by esterifying an acyl-group to the sn-2 position of the glycerol backbone. PA is then transferred to the inner mitochondrial membrane to continue cardiolipin synthesis. Fourth, magnesium-dependent phosphatidate cytidylyltransferase catalyzes the conversion of PA into CDP-diacylglycerol. Fifth, CDP-diacylglycerol--glycerol-3-phosphate 3-phosphatidyltransferase synthesizes phosphatidylglycerophosphate (PGP). Sixth, phosphatidylglycerophosphatase and protein-tyrosine phosphatase dephosphorylates PGP to form phosphatidylglycerol (PG). Last, cardiolipin synthase catalyzes the synthesis of cardiolipin by transferring a phosphatidyl group from a second CDP-diacylglycerol to PG. It requires a divalent metal cation cofactor.

## References
PMID 16678169, PMID 21173190, PMID 22409430, PMID 18238778, PMID 16460752, PMID 24549054, PMID 7772607, PMID 14702039, PMID 17974005